One subsystem of RA3 (SystemsBioinformatics/pub-data), a genome-scale metabolic model of Pseudomonas putida KT2440: 14 reactions and 31 genes.

reaction | equation | compartment | EC | gene rule | PMID
(S)-1-pyrroline-5-carboxylate:NAD+ oxidoreductase | 2 H2O + NAD+ + (S)-1-Pyrroline-5-carboxylate <-> NADH + L-Glutamate + H+ | system | 1.2.1.88 | PP_5258 or PP_4947 | -
L-glutamate:NAD+ oxidoreductase (transaminating) | NAD+ + 2 L-Glutamate <-> NADH + 2-Oxoglutarate + L-Glutamine + H+ | system | 1.4.1.14 | PP_5076 or PP_5075 | -
L-Glutamate:NADP+ oxidoreductase (transaminating) | NADP+ + 2 L-Glutamate <-> NADPH + 2-Oxoglutarate + L-Glutamine + H+ | system | 1.4.1.13 | PP_5076 or PP_5075 | -
4-aminobutanoate:2-oxoglutarate aminotransferase | 2-Oxoglutarate + 4-Aminobutanoate <-> L-Glutamate + Succinate semialdehyde | system | 2.6.1.19 | PP_0214 or PP_4108 or PP_4154 | -
L-aspartate:L-glutamine amido-ligase (AMP-forming) | H2O + ATP + L-Aspartate + L-Glutamine <-> Diphosphate + AMP + L-Glutamate + L-Asparagine | system | 6.3.5.4 | PP_1750 | -
(S)-1-pyrroline-5-carboxylate:NADP+ oxidoreductase | 2 H2O + NADP+ + (S)-1-Pyrroline-5-carboxylate <-> NADPH + L-Glutamate + H+ | system | 1.2.1.88 | PP_5258 or PP_4947 | -
L-glutamine:D-fructose-6-phosphate isomerase (deaminating); | L-Glutamine + D-Fructose 6-phosphate <-> L-Glutamate + D-Glucosamine 6-phosphate | system | 2.6.1.16 | PP_5409 | -
L-Asparagine amidohydrolase | H2O + L-Asparagine <-> Ammonia + L-Aspartate | system | 3.5.1.1, 3.5.1.38, 3.5.5.4 | PP_2453 or PP_1160 or PP_0495 | -
L-Aspartic acid:oxygen oxidoreductase (deaminating) | H2O + Oxygen + L-Aspartate <-> Ammonia + Hydrogen peroxide + Oxaloacetate | system | 1.4.3.2, 1.4.3.16 | PP_1426 | -
L-aspartate ammonia-lyase (fumarate-forming) | L-Aspartate <-> Ammonia + Fumarate | system | 4.3.1.1 | PP_0944 or PP_5338 | -
succinate-semialdehyde:NAD+ oxidoreductase | H2O + NAD+ + Succinate semialdehyde <-> NADH + Succinate + H+ | system | 1.2.1.16, 1.2.1.24 | PP_3646 or PP_1948 or PP_0213 or PP_0708 or PP_5372 or PP_4422 or PP_2694 or PP_3357 or PP_3151 or PP_2488 or PP_5258 | -
succinate-semialdehyde:NADP+ oxidoreductase | H2O + NADP+ + Succinate semialdehyde <-> NADPH + Succinate + H+ | system | 1.2.1.16, 1.2.1.79 | PP_3646 or PP_1948 or PP_0213 or PP_0708 or PP_5372 or PP_4422 or PP_2694 or PP_3357 or PP_3151 or PP_2488 or PP_5258 | -
4-aminobutanoate:pyruvate aminotransferase | Pyruvate + 4-Aminobutanoate <-> L-Alanine + Succinate semialdehyde | system | 2.6.1.96 | PP_4421 or PP_3718 or PP_2799 | -
L-alanine:NAD+ oxidoreductase (deaminating) | H2O + NAD+ + L-Alanine <-> NADH + Ammonia + Pyruvate + H+ | system | 1.4.1.1 | PP_4431 or PP_3190 or PP_3533 | -

Subsystem: Alanine, aspartate and glutamate metabolism